MegaModel for ASV00125 from 3 GCFs (ModelSEED/ProjectNotebooks), a genome-scale metabolic model of an organism or community that the file does not name: subsystems with one or two reactions
The model file names no subsystems; reactions are grouped by the subsystem or pathway that their identifiers have in BiGG, VMH, KEGG or MetaCyc, so a group may be only a fragment of its pathway.

Purine catabolism
- 5-amino-1-(5-phospho-D-ribosyl)imidazole-4-carboxylate + H+ → 5-amino-1-(5-phospho-D-ribosyl)imidazole + CO2 in the cytosol. 5aizc decarboxylase (EC 4.1.1.21), encoded by (HMPREF1032_RS09350 and unknown gene) or HMPREF1032_RS09350.
- Diphosphate + Xanthosine 5-phosphate ⇌ 5-Phospho-alpha-D-ribose 1-diphosphate + Xanthine in the cytosol. Xanthine phosphoribosyltransferase, reversible (EC 2.4.2.22, 2.4.2.8), encoded by HMPREF1032_RS19160 or HMPREF1032_RS15875.

beta-Alanine metabolism
- 4-Aminobutanal + H2O + NADP+ ⇌ 4-Aminobutanoate + 2 H+ + NADPH in the cytosol. 4-Aminobutyraldehyde:nad[c]+ oxidoreductase (EC 1.2.1.3), encoded by HMPREF1032_RS19795.
- beta-Aminopropion aldehyde + H2O + NAD+ → beta-alanine + 2 H+ + NADH in the cytosol. Beta-Aminopropion Aldehyde:NAD+ Oxidoreductase, encoded by HMPREF1032_RS19795.

Energy Production and Conversion
- H+ + Pyruvate + Thiamine diphosphate → CO2 + Hydroxy ethyl Thiamin diphosphate in the cytosol. pyruvatethiamin diphosphate acetaldehydetransferase (EC 2.2.1.6), encoded by HMPREF1032_RS18485 and HMPREF1032_RS18480.

Amino Acid Metabolism
- (S)-2-Acetolactate + Thiamine diphosphate ⇌ Hydroxy ethyl Thiamin diphosphate + Pyruvate in the cytosol. 2-Acetolactate pyruvate-lyase (carboxylating) (EC 2.2.1.6), encoded by HMPREF1032_RS18480 and HMPREF1032_RS18485.
- D-ribulose 5-phosphate(2-) + Glyceraldehyde 3-phosphate + L-glutamine → Pyridoxal 5-phosphate + L-glutamate + 3 H2O + H+ + phosphate in the cytosol. Pyridoxine biosynthesis glutamine amidotransferase (EC 2.4.2.-), no gene assigned.

Lipids
- O2 + 2 2-methylbutanoyl-CoA(4-) → 2 2-methylcrotonoyl-CoA(4-) + 2 H2O in the cytosol. (S)-2-methylbutanoyl-CoA:oxygen 2,3-oxidoreductase (EC 1.3.8.1), encoded by HMPREF1032_RS03690.

Alternate Carbon
- trans-Aconitate + S-Adenosyl-L-methionine → E-3-carboxy-2-pentenedioate 6-methyl ester + S-Adenosyl-L-homocysteine in the cytosol. Trans-aconitate methyltransferase (EC 2.1.1.144), encoded by HMPREF1032_RS13045.

Vitamin B12 metabolism
- Adenosyl cobinamide + GTP → GDP + Adenosyl cobinamide phosphate + H+ in the cytosol. Adenosyl cobinamide kinase (GTP) (EC 2.7.1.156), encoded by HMPREF1032_RS04185.
- L-Threonine O-3-phosphate + H+ → D-1-Aminopropan-2-ol O-phosphate + CO2 in the cytosol. threonine-phosphate decarboxylase (EC 4.1.1.81), encoded by HMPREF1032_RS04210.

Aminosugars metabolism
- N,N-diacetylchitobiose + H2O ⇌ 2 N-acetyl-D-glucosamine in the cytosol. Hexosaminidase (EC 3.2.1.52), encoded by HMPREF1032_RS00945 or HMPREF1032_RS09035 or HMPREF1032_RS14420 or HMPREF1032_RS18815 or HMPREF1032_RS12830.
- UDP-N-acetyl-alpha-D-glucosamine(2-) ⇌ UDP-N-acetyl-D-galactosamine(2-) in the cytosol. UDP-N-Acetylglucosamine 4-Epimerase (EC 5.1.3.7), encoded by HMPREF1032_RS17265 or HMPREF1032_RS01985 or HMPREF1032_RS07570 or HMPREF1032_RS14925.

Nitrogen metabolism
- Allantoin + H2O → allantoate + H+ in the cytosol. allantoinase (EC 3.5.2.5), encoded by HMPREF1032_RS04845.
- 5 H+ + 3 NADPH + Nitrite → 2 H2O + 3 NADP+ + Ammonium in the cytosol. Nitrite reductase (NADP) (EC 1.7.1.4), encoded by HMPREF1032_RS01080 or HMPREF1032_RS01085.

Ubiquinone and other terpenoid-quinone biosynthesis
- Menaquinone 7 + S-Adenosyl-L-homocysteine + H+ → 2-Demethylmenaquinone 7 + S-Adenosyl-L-methionine in the cytosol. S-adenosylmethione:2-demthylmenaquinone methyltransferase (menaquinone 7), reversed (EC 2.1.1.163), no gene assigned.

Respiration
- ADP [cytosol] + 4 H+ [extracellular space] + phosphate [cytosol] → ATP [cytosol] + H2O [cytosol] + 3 H+ [cytosol]. ATP synthase (four protons for one ATP) (EC 3.6.3.14), encoded by unknown genes and HMPREF1032_RS13690 and unknown genes and HMPREF1032_RS13700 and HMPREF1032_RS13710 and HMPREF1032_RS13705 and HMPREF1032_RS13695.

Butanoate metabolism
- R R 2 3 Butanediol + NAD+ ⇌ (R)-Acetoin + H+ + NADH in the cytosol. R R butanediol dehydrogenase (EC 1.1.1.4), encoded by HMPREF1032_RS00730.
- (S,S)-2,3-Butanediol + NAD+ ⇌ (S)-Acetoin + H+ + NADH in the cytosol. (S,S)-Butane-2,3-diol:NAD+ oxidoreductase (EC 1.1.1.76), encoded by HMPREF1032_RS00730.

Biotin metabolism
- Holocarboxylase (biotin covalent bound to Lys residue of apoC) + ATP + Bicarbonate → ADP + Carboxybiotin-carboxyl-carrier protein + H+ + phosphate in the cytosol. biotin-carboxyl-carrier-protein:carbon-dioxide ligase (ADP-forming), encoded by unknown gene and HMPREF1032_RS16965 and HMPREF1032_RS14550 and unknown gene.

Alternate Carbon and Nitrogen source, Amines and Polyamines Metabolism
- Choline sulfate + H2O → Choline + sulfate + H+ in the cytosol. Choline sulfate sulfohydrolase (EC 3.1.6.6), encoded by HMPREF1032_RS20665 or HMPREF1032_RS15930.

Pyrimidine metabolism
- dCMP + H2O + H+ ⇌ dUMP + Ammonium in the cytosol. DCMP Deaminase (EC 3.5.4.12), encoded by HMPREF1032_RS04485.
- ITP(3-) + Uridine → H+ + IDP(3-) + UMP in the cytosol. uridine kinase (ITP:Uridine) (EC 2.7.1.48), encoded by HMPREF1032_RS10450 or HMPREF1032_RS14475 or HMPREF1032_RS08465.

Coenzymes and prosthetic groups
- 2-Demethylmenaquinone 7 + CO2 + NADH + Diphosphate → all-trans-Heptaprenyl diphosphate + 1,4-Dihydroxy-2-naphthoate + NAD+ in the cytosol. 1,4-dihydroxy-2-naphthoate polyprenyltransferase (EC 2.5.1.74), no gene assigned.

COA SYNTHESIS
- 2-Dehydropantoate + H+ + NADPH ⇌ (R)-Pantoate + NADP+ in the cytosol. 2 dehydropantoate 2 reductase (EC 1.1.1.169), encoded by HMPREF1032_RS18475 or HMPREF1032_RS01500.
- ATP + H+ + Pantetheine 4-phosphate → Dephospho-CoA + Diphosphate in the cytosol. Phosphopantetheine Adenylyltransferase (Ec 2.7.7.3), encoded by HMPREF1032_RS13135.

Cholesterol metabolism
- Farnesyl diphosphate + Isopentenyl diphosphate → 2-trans,6-trans,10-trans-geranylgeranyl diphosphate(3-) + Diphosphate in the cytosol. Farnesyltranstransferase (EC 2.5.1.29), encoded by HMPREF1032_RS18585.

N-Glycan biosynthesis
- Farnesyl diphosphate + Isopentenyl diphosphate → trans,trans,cis-Geranylgeranyl diphosphate + Diphosphate in the cytosol. Farnesyltranstransferase (Trans, Trans, Cis-Geranylgeranyl Diphosphate-Generating) (EC 2.5.1.-), encoded by HMPREF1032_RS17320.

Teichoic acid biosynthesis
- CTP + Glycerol 3-phosphate + H+ → CDPglycerol + Diphosphate in the cytosol. glycerol-3-phosphate cytidylyltransferase (EC 2.7.7.39), no gene assigned.
- all-trans-Hexaprenyl diphosphate + Isopentenyl diphosphate → all-trans-Heptaprenyl diphosphate + Diphosphate in the cytosol. trans-hexaprenyltranstransferase (EC 2.5.1.30), encoded by HMPREF1032_RS18585 and unknown gene.

Glutathione metabolism
- L-cysteinylglycine + L-glutamate → Reduced glutathione + H2O in the cytosol. Gamma-glutamyltransferase (EC 2.3.2.2), no gene assigned.

Glycine and Serine Metabolism
- L-serine + 5,6,7,8-Tetrahydrofolate ⇌ 5,10-Methylenetetrahydrofolate + Glycine + H2O in the cytosol. Glycine Hydroxymethyltransferase, Reversible (EC 2.1.2.1), encoded by HMPREF1032_RS02085.
- 3-phosphonatooxypyruvate(3-) + L-glutamate → O-Phospho-L-serine + 2-Oxoglutarate in the cytosol. Phosphoserine Transaminase (EC 2.6.1.52), encoded by HMPREF1032_RS02715.

Lipopolysaccharide biosynthesis
- Sucrose + phosphate ⇌ D-Fructose + D-Glucose 1-phosphate in the cytosol. Glucosyltransferase IV, reversible (EC 2.4.1.-), encoded by HMPREF1032_RS05600 or HMPREF1032_RS05785 or HMPREF1032_RS05580.
- dTDP-4-dehydro-6-deoxy-L-mannose(2-) + H+ + NADPH ⇌ dTDP-L-rhamnose + NADP+ in the cytosol. dTDP-4-dehydrorhamnose reductase, reversible (EC 1.1.1.133), encoded by HMPREF1032_RS16380.

Peptidoglycan biosynthesis
- Undecaprenyl-diphospho-N-acetylmuramoyl-(N-acetylglucosamine)-L-ala-D-glu-meso-2,6-diaminopimeloyl-D-ala-D-ala + ATP + Ammonium → Undecaprenyl-diphospho-N-acetylmuramoyl-(N-acetylglucosamine)-L-alanyl-D-glutaminyl-meso-2,6-diaminopimeloyl-D-alanyl-D-alanine + ADP + H+ + phosphate in the cytosol. glutamine synthetase (uaagmda) (EC 6.3.1.2), encoded by HMPREF1032_RS01095.

Alternate Carbon and Nitrogen source, Dipeptide Metabolism
- Glycylphenylalanine + H2O ⇌ L-phenylalanine + Glycine in the cytosol. Hydrolysis of Glycylphenylalanine (EC 3.4.11.2), encoded by HMPREF1032_RS02905 or HMPREF1032_RS04015.

Amino acids and related molecules
- 2-Oxoglutarate + L-Histidinol phosphate ⇌ 3-(Imidazol-4-yl)-2-oxopropyl phosphate + L-glutamate in the cytosol. Histidinol-phosphate aminotransferase (EC 2.6.1.9), encoded by HMPREF1032_RS13545 and unknown gene.

Central Metabolism
- myo-inositol + NAD+ → 2-Inosose + H+ + NADH in the cytosol. inositol 2 dehydrogenase (EC 1.1.1.18), encoded by HMPREF1032_RS20285 or HMPREF1032_RS09205.
- ATP + phosphate + Pyruvate → AMP + H+ + Phosphoenolpyruvate + Diphosphate in the cytosol. Pyruvate,phosphate dikinase. (EC 2.7.9.1), encoded by HMPREF1032_RS14385.

Lysine metabolism
- L-2-Amino-6-oxopimelate → 2,3,4,5-Tetrahydrodipicolinate + H2O + H+ in the cytosol. L-2-Amino-6-oxopimelate conversion to 2,3,4,5-Tetrahydrodipicolinate (spontaneous), no gene assigned.
- LL-2,6-Diaminoheptanedioate + 2-Oxoglutarate ⇌ L-glutamate + H2O + H+ + 2,3,4,5-Tetrahydrodipicolinate in the cytosol. L,L-diaminopimelate aminotransferase (EC 2.6.1.83), encoded by TQ39_RS03440.

Anaplerotic Reactions
- L-malate + NADP+ → CO2 + NADPH + Pyruvate in the cytosol. Malic Enzyme (NADP) (EC 1.1.1.40), encoded by HMPREF1032_RS14685.
- H2O + Diphosphate → H+ + 2 phosphate in the cytosol. Inorganic Diphosphatase (EC 3.6.1.1), encoded by HMPREF1032_RS13510.

Inositol phosphate metabolism
- 1D-myo-inositol 3-phosphate(2-) + H2O → myo-inositol + phosphate in the cytosol. Myo-Inositol 3-Phosphatase (EC 3.1.3.25), encoded by HMPREF1032_RS19440.
- 1D-myo-inositol 4-phosphate(2-) + H2O → myo-inositol + phosphate in the cytosol. Myo-Inositol 4-Phosphatase (EC 3.1.3.25), encoded by HMPREF1032_RS19440.

Aromatic Compounds Degradation, B Ketoadipate pathway
- cis,cis-Muconate + H+ ⇌ mucolactone in the cytosol. muconate cycloisomerase (EC 5.5.1.1), encoded by HMPREF1032_RS03495.

Nucleotides and nucleic acids
- dTTP + NAD+ → dTDP + H+ + NADP+ in the cytosol. NAD kinase (dTTP) (EC 2.7.1.23), encoded by HMPREF1032_RS18215.

Nicotinate and nicotinamide metabolism
- Nicotinate + H+ + 5-Phospho-alpha-D-ribose 1-diphosphate → Nicotinate D-ribonucleotide + Diphosphate in the cytosol. NAPRTase (EC 2.4.2.11), encoded by HMPREF1032_RS14060.

ATP-driven transport
- ATP [cytosol] + H2O [cytosol] + Nitrate [extracellular space] → Nitrate [cytosol] + ADP [cytosol] + H+ [cytosol] + phosphate [cytosol]. nitrate transport via ABC system, encoded by HMPREF1032_RS14740.

Valine, leucine and isoleucine degradation
- 4-methyl-2-oxopentanoate + CoA + NAD+ ⇌ CO2 + Isovaleryl-CoA + NADH in the cytosol. 2-oxoisovalerate dehydrogenase (acylating; 4-methyl-2-oxopentaoate) (EC 1.2.1.25), no gene assigned.
- 3-methyl-2-oxopentanoate + CoA + NAD+ → 2-methylbutanoyl-CoA(4-) + CO2 + NADH in the cytosol. 2-oxoisovalerate dehydrogenase (acylating; 3-methyl-2-oxopentanoate) (EC 1.2.1.25), no gene assigned.

Cofactor biosynthesis: Vitamin B12
- Precorrin 8 + H+ → Hydrogenobyrinate in the cytosol. precorrin-8X methylmutase (EC 5.4.1.2), encoded by HMPREF1032_RS04225.

Vitamin B6 metabolism
- NAD+ + O-Phospho-4-hydroxy-L-threonine ⇌ 2-Amino-3-oxo-4-phosphonooxybutyrate + H+ + NADH in the cytosol. NAD-dependent threonine 4-phosphate dehydrogenase (EC 1.1.1.262), encoded by HMPREF1032_RS16200.

CoA Biosynthesis
- D-4-Phosphopantothenate + ATP + L-cysteine → N-((R)-4-Phosphopantothenoyl)-L-cysteine + AMP + H+ + Diphosphate in the cytosol. Phosphopantothenate-Cysteine Ligase (EC 6.3.2.-, 6.3.2.5), no gene assigned.

Purine synthesis
- ATP + Glycine + 5-Phospho-beta-D-ribosylamine → N1-(5-Phospho-D-ribosyl)glycinamide + ADP + H+ + phosphate in the cytosol. phosphoribosylglycinamide synthetase (EC 6.3.4.13), encoded by HMPREF1032_RS09385.
- 10-Formyltetrahydrofolate + N1-(5-Phospho-D-ribosyl)glycinamide → N2-Formyl-N1-(5-phospho-D-ribosyl)glycinamide + H+ + 5,6,7,8-Tetrahydrofolate in the cytosol. phosphoribosylglycinamide formyltransferase, irreversible (EC 2.1.2.2), encoded by TQ39_RS20300.

Pyrimidine catabolism
- cytosine + alpha-D-Ribose 1-phosphate ⇌ Cytidine + phosphate in the cytosol. pyrimidine nucleoside phosphorylase cytosine (EC 2.4.2.2), encoded by HMPREF1032_RS12670.

PEP-dependent transporter
- Phosphoenolpyruvate [cytosol] + D-glucitol [extracellular space] → D-Sorbitol 6-phosphate [cytosol] + Pyruvate [cytosol]. D sorbitol transport via PEPPyr PTS, encoded by unknown gene and HMPREF1032_RS19290 and unknown genes and HMPREF1032_RS16330.

Plant polysaccharide degradation
- Stachyose + H2O ⇌ D-Galactose + Raffinose in the cytosol. a-galactosidase (stachyose) (EC 3.2.1.22), encoded by HMPREF1032_RS22250 or HMPREF1032_RS10865 or HMPREF1032_RS15545 or HMPREF1032_RS10875 or HMPREF1032_RS00650.

Cofactor and Prosthetic Group Metabolism
- Hydrogen peroxide + Reduced thioredoxin → 2 H2O + Oxidized thioredoxin in the cytosol. hydrogen peroxide reductase (thioredoxin) (EC 1.11.1.7), encoded by HMPREF1032_RS11715 or HMPREF1032_RS03865.

Thiamine metabolism
- Thiamin + ATP → AMP + H+ + Thiamine diphosphate in the cytosol. Thiamin Pyrophosphokinase (Ec 2.7.6.2), encoded by HMPREF1032_RS17035.

Sulfur metabolism
- H+ + NADPH + Oxidized thioredoxin ⇌ NADP+ + Reduced thioredoxin in the cytosol. Thioredoxin reductase (EC 1.8.1.9), encoded by HMPREF1032_RS04490 or HMPREF1032_RS03870.

Propanoate metabolism
- Acetoacetate + ATP + CoA → Acetoacetyl-CoA + AMP + Diphosphate in the cytosol. Acetoacetyl Coenzyme A:Acetate Coa-Transferase (EC 6.2.1.16), encoded by TQ39_RS08695 and unknown gene.

Fatty Acid Degradation
- crotonoyl-CoA(4-) + H+ + NADH ⇌ Butanoyl-CoA + NAD+ in the cytosol. acyl-CoA dehydrogenase (butanoyl-CoA) (EC 1.3.8.1), encoded by TQ39_RS14365.

Fatty acid activation
- ATP + CoA + Hexadecenoate (n-C16:1) ⇌ Hexadecenoyl-CoA (n-C16:1CoA) + AMP + Diphosphate in the cytosol. Fatty-Acid- Coenzyme A Ligase (Hexadecenoate), encoded by TQ39_RS08695.

Cell wall
- 45 UDP-D-glucuronate + 45 UDP-N-acetyl-D-galactosamine(2-) ⇌ teichuronic acid (GlcA + GalNac, 45 repeating unit) + 45 H+ + 45 UDP + 45 UMP in the cytosol. teichuronic acid n=45 unlinked GalNAc-GlcA repeated, encoded by TQ39_RS19070 and unknown genes.